Glycine, serine and threonine metabolism in Streptococcus suis BM407
Subsystem of 568814.3 (emmamglass/PATHGENN), a genome-scale metabolic model of Streptococcus suis BM407. It holds 16 reactions and 19 genes.
The model file names no subsystems; reactions are grouped by the subsystem or pathway that their identifiers have in BiGG, VMH, KEGG or MetaCyc, so a group may be only a fragment of its pathway.
Identifiers like obj:EIO64_02585 are KEGG genes, often of other species, which seem to stand in for this genome's matching genes.

1. L-O-Phosphoserine phosphohydrolase, EC 3.1.3.3
   phosphoserine + H2O -> L-Serine + Phosphate  (cytosol)
   Genes: obj:EIO64_02585 or ssb:SSUBM407_1402 or cale:FDN13_02295

2. L-Serine Ammonia-Lyase, EC 4.2.1.13, 4.3.1.17, 4.3.1.19
   L-Serine -> NH3 + Pyruvate  (cytosol)
   Genes: ssb:SSUBM407_2014 or ssb:SSUBM407_2013 or ssb:SSUBM407_1751

3. 5,10-Methylenetetrahydrofolate:glycine hydroxymethyltransferase, EC 2.1.2.1
   L-Serine + Tetrahydrofolate <-> H2O + Glycine + 5-10-Methylenetetrahydrofolate  (cytosol)
   Genes: ssb:SSUBM407_1041

4. Rxn0-5234.M.Chlamyexp.L-Allo-Threonine, EC 4.1.2.48, 4.1.2.49, 4.1.2.5
   L-Allothreonine <-> Glycine + Acetaldehyde  (cytosol)
   Genes: ssb:SSUBM407_1112

5. Threonine Aldolase, EC 4.1.2.5
   L-Threonine <-> Glycine + Acetaldehyde  (cytosol)
   Genes: ssb:SSUBM407_1112

6. Homoserine Dehydrogenase, EC 1.1.1.3
   L-Homoserine + NAD <-> L-Aspartate4-semialdehyde + NADH + H+  (cytosol)
   Genes: ssb:SSUBM407_1086

7. Homoserine Dehydrogenase, EC 1.1.1.3
   NADP + L-Homoserine <-> NADPH + H+ + L-Aspartate4-semialdehyde  (cytosol)
   Genes: ssb:SSUBM407_1086

8. Aspartate-Semialdehyde Dehydrogenase, EC 1.2.1.11
   NADPH + H+ + 4-Phospho-L-aspartate <-> NADP + Phosphate + L-Aspartate4-semialdehyde  (cytosol)
   Genes: kci:CKCE_0405 or ssb:SSUBM407_1160

9. R09800, EC 3.5.4.44
   Ectoine + H2O <-> (2S)-2-acetamido-4-aminobutanoate  (cytosol)
   Genes: ocn:CUC15_04445 or aqt:FN924_17770

10. 3Php Transaminase, EC 2.6.1.52
   2-Oxoglutarate + phosphoserine <-> 3-Phosphonooxypyruvate + L-Glutamate  (cytosol)
   Genes: ssb:SSUBM407_1203

11. Phosphoglycerate Dehydrogenase, EC 1.1.1.95
   NAD + 3-Phosphoglycerate <-> NADH + H+ + 3-Phosphonooxypyruvate  (cytosol)
   Genes: ssb:SSUBM407_1201

12. Aspartate Kinase, EC 2.7.2.4
   ATP + L-Aspartate <-> 4-Phospho-L-aspartate + ADP  (cytosol)
   Genes: ssb:SSUBM407_1684

13. ATP:L-homoserine O-phosphotransferase, EC 2.7.1.39
   ATP + L-Homoserine -> O-Phospho-L-homoserine + ADP + H+  (cytosol)
   Genes: ssb:SSUBM407_1085

14. O-Phospho-L-homoserine phospho-lyase (adding water), EC 4.2.3.1, 4.2.99.2
   H2O + O-Phospho-L-homoserine -> Phosphate + L-Threonine  (cytosol)
   Genes: ssb:SSUBM407_0253

15. L-serine dehydratase, EC 4.3.1.19
   L-Threonine -> NH3 + 2-Oxobutyrate  (cytosol)
   Genes: ssb:SSUBM407_1751

16. dihydrolipoylprotein:NAD+ oxidoreductase, EC 1.8.1.4
   Dihydrolipolprotein + NAD <-> Lipoylprotein + NADH + H+  (cytosol)
   Genes: ssb:SSUBM407_1707

Genes: obj:EIO64_02585, ssb:SSUBM407_1402, cale:FDN13_02295, ssb:SSUBM407_1112, ssb:SSUBM407_1086, ssb:SSUBM407_2014, ssb:SSUBM407_2013, ssb:SSUBM407_1751, ocn:CUC15_04445, aqt:FN924_17770, ssb:SSUBM407_1203, ssb:SSUBM407_1684, ssb:SSUBM407_1201, kci:CKCE_0405, ssb:SSUBM407_1160, ssb:SSUBM407_1085, ssb:SSUBM407_0253, ssb:SSUBM407_1041, ssb:SSUBM407_1707